Fatty acid degradation - Nocardioides sp. L-11A
KEGG pathway nocd00071
Organism: Nocardioides sp. L-11A (Prokaryotes > Bacteria > Actinomycetota > Nocardioides)
Derived from the reference map by orthology, which does not show that the pathway is active here.
Class: Metabolism > Lipid metabolism

[beta-Oxidation (module M00087, complete in this genome)]
1. Palmitoyl-CoA => trans-Hexadec-2-enoyl-CoA. Palmitoyl-CoA + FAD <=> trans-Hexadec-2-enoyl-CoA + FADH2 (R01279, EC 1.3.3.6, 1.3.8.7, 1.3.8.8). Catalysed by acyl-CoA oxidase: QJ852_24185; acyl-CoA dehydrogenase: QJ852_00605, QJ852_00655, QJ852_00900, QJ852_04975, QJ852_05020, QJ852_11945, QJ852_13760, QJ852_20125, QJ852_23440, QJ852_23520, QJ852_24245, QJ852_24800; long-chain-acyl-CoA dehydrogenase: QJ852_00545, QJ852_13710, QJ852_20500.
2. trans-Hexadec-2-enoyl-CoA <=> (S)-3-Hydroxyhexadecanoyl-CoA. (S)-3-Hydroxyhexadecanoyl-CoA <=> trans-Hexadec-2-enoyl-CoA + H2O (R04738, EC 4.2.1.17). Catalysed by enoyl-CoA hydratase: QJ852_10380, QJ852_18405, QJ852_21510; 3-hydroxyacyl-CoA dehydrogenase / enoyl-CoA hydratase / 3-hydroxybutyryl-CoA epimerase: QJ852_00805.
3. (S)-3-Hydroxyhexadecanoyl-CoA <=> 3-Oxopalmitoyl-CoA. (S)-3-Hydroxyhexadecanoyl-CoA + NAD+ <=> 3-Oxopalmitoyl-CoA + NADH + H+ (R04737, EC 1.1.1.35). Catalysed by 3-hydroxyacyl-CoA dehydrogenase / enoyl-CoA hydratase / 3-hydroxybutyryl-CoA epimerase: QJ852_00805.
4. 3-Oxopalmitoyl-CoA <=> Tetradecanoyl-CoA + Acetyl-CoA. Tetradecanoyl-CoA + Acetyl-CoA <=> CoA + 3-Oxopalmitoyl-CoA (R03991, EC 2.3.1.16). Catalysed by acetyl-CoA acyltransferase: QJ852_00540, QJ852_00670, QJ852_05010, QJ852_13120, QJ852_14450.
5. Tetradecanoyl-CoA => trans-Tetradec-2-enoyl-CoA. Tetradecanoyl-CoA + FAD <=> trans-Tetradec-2-enoyl-CoA + FADH2 (R03990, EC 1.3.3.6, 1.3.8.7, 1.3.8.8). Catalysed by acyl-CoA oxidase: QJ852_24185; acyl-CoA dehydrogenase: QJ852_00605, QJ852_00655, QJ852_00900, QJ852_04975, QJ852_05020, QJ852_11945, QJ852_13760, QJ852_20125, QJ852_23440, QJ852_23520, QJ852_24245, QJ852_24800; long-chain-acyl-CoA dehydrogenase: QJ852_00545, QJ852_13710, QJ852_20500.
6. trans-Tetradec-2-enoyl-CoA <=> (S)-3-Hydroxytetradecanoyl-CoA. (S)-3-Hydroxytetradecanoyl-CoA <=> trans-Tetradec-2-enoyl-CoA + H2O (R04740, EC 4.2.1.17). Catalysed by enoyl-CoA hydratase: QJ852_10380, QJ852_18405, QJ852_21510; 3-hydroxyacyl-CoA dehydrogenase / enoyl-CoA hydratase / 3-hydroxybutyryl-CoA epimerase: QJ852_00805.
7. (S)-3-Hydroxytetradecanoyl-CoA <=> 3-Oxotetradecanoyl-CoA. (S)-3-Hydroxytetradecanoyl-CoA + NAD+ <=> 3-Oxotetradecanoyl-CoA + NADH (R04739, EC 1.1.1.35). Catalysed by 3-hydroxyacyl-CoA dehydrogenase / enoyl-CoA hydratase / 3-hydroxybutyryl-CoA epimerase: QJ852_00805.
8. 3-Oxotetradecanoyl-CoA <=> Lauroyl-CoA + Acetyl-CoA. Lauroyl-CoA + Acetyl-CoA <=> CoA + 3-Oxotetradecanoyl-CoA (R03858, EC 2.3.1.16). Catalysed by acetyl-CoA acyltransferase: QJ852_00540, QJ852_00670, QJ852_05010, QJ852_13120, QJ852_14450.
9. Lauroyl-CoA => 2-trans-Dodecenoyl-CoA. Lauroyl-CoA + FAD <=> 2-trans-Dodecenoyl-CoA + FADH2 (R03857, EC 1.3.3.6, 1.3.8.7, 1.3.8.8). Catalysed by acyl-CoA oxidase: QJ852_24185; acyl-CoA dehydrogenase: QJ852_00605, QJ852_00655, QJ852_00900, QJ852_04975, QJ852_05020, QJ852_11945, QJ852_13760, QJ852_20125, QJ852_23440, QJ852_23520, QJ852_24245, QJ852_24800; long-chain-acyl-CoA dehydrogenase: QJ852_00545, QJ852_13710, QJ852_20500.
10. 2-trans-Dodecenoyl-CoA <=> (S)-3-Hydroxydodecanoyl-CoA. (S)-3-Hydroxydodecanoyl-CoA <=> 2-trans-Dodecenoyl-CoA + H2O (R04170, EC 4.2.1.17). Catalysed by enoyl-CoA hydratase: QJ852_10380, QJ852_18405, QJ852_21510; 3-hydroxyacyl-CoA dehydrogenase / enoyl-CoA hydratase / 3-hydroxybutyryl-CoA epimerase: QJ852_00805.
11. (S)-3-Hydroxydodecanoyl-CoA <=> 3-Oxododecanoyl-CoA. (S)-3-Hydroxydodecanoyl-CoA + NAD+ <=> 3-Oxododecanoyl-CoA + NADH + H+ (R04741, EC 1.1.1.35). Catalysed by 3-hydroxyacyl-CoA dehydrogenase / enoyl-CoA hydratase / 3-hydroxybutyryl-CoA epimerase: QJ852_00805.
12. 3-Oxododecanoyl-CoA <=> Decanoyl-CoA + Acetyl-CoA. Decanoyl-CoA + Acetyl-CoA <=> CoA + 3-Oxododecanoyl-CoA (R04742, EC 2.3.1.16). Catalysed by acetyl-CoA acyltransferase: QJ852_00540, QJ852_00670, QJ852_05010, QJ852_13120, QJ852_14450.
13. Decanoyl-CoA => trans-Dec-2-enoyl-CoA. Decanoyl-CoA + FAD <=> trans-Dec-2-enoyl-CoA + FADH2 (R04754, EC 1.3.3.6, 1.3.8.7, 1.3.8.8). Catalysed by acyl-CoA oxidase: QJ852_24185; acyl-CoA dehydrogenase: QJ852_00605, QJ852_00655, QJ852_00900, QJ852_04975, QJ852_05020, QJ852_11945, QJ852_13760, QJ852_20125, QJ852_23440, QJ852_23520, QJ852_24245, QJ852_24800; long-chain-acyl-CoA dehydrogenase: QJ852_00545, QJ852_13710, QJ852_20500.
14. trans-Dec-2-enoyl-CoA <=> (S)-Hydroxydecanoyl-CoA. (S)-Hydroxydecanoyl-CoA <=> trans-Dec-2-enoyl-CoA + H2O (R04744, EC 4.2.1.17). Catalysed by enoyl-CoA hydratase: QJ852_10380, QJ852_18405, QJ852_21510; 3-hydroxyacyl-CoA dehydrogenase / enoyl-CoA hydratase / 3-hydroxybutyryl-CoA epimerase: QJ852_00805.
15. (S)-Hydroxydecanoyl-CoA <=> 3-Oxodecanoyl-CoA. Reaction R04743. No gene is listed for this step.
16. 3-Oxodecanoyl-CoA <=> Octanoyl-CoA + Acetyl-CoA. Octanoyl-CoA + Acetyl-CoA <=> CoA + 3-Oxodecanoyl-CoA (R03778, EC 2.3.1.16). Catalysed by acetyl-CoA acyltransferase: QJ852_00540, QJ852_00670, QJ852_05010, QJ852_13120, QJ852_14450.
17. Octanoyl-CoA => trans-Oct-2-enoyl-CoA. Octanoyl-CoA + FAD <=> trans-Oct-2-enoyl-CoA + FADH2 (R03777, EC 1.3.3.6, 1.3.8.7, 1.3.8.8). Catalysed by acyl-CoA oxidase: QJ852_24185; acyl-CoA dehydrogenase: QJ852_00605, QJ852_00655, QJ852_00900, QJ852_04975, QJ852_05020, QJ852_11945, QJ852_13760, QJ852_20125, QJ852_23440, QJ852_23520, QJ852_24245, QJ852_24800; long-chain-acyl-CoA dehydrogenase: QJ852_00545, QJ852_13710, QJ852_20500.
18. trans-Oct-2-enoyl-CoA <=> (S)-3-Hydroxyoctanoyl-CoA. (S)-3-Hydroxyoctanoyl-CoA <=> trans-Oct-2-enoyl-CoA + H2O (R04746, EC 4.2.1.17). Catalysed by enoyl-CoA hydratase: QJ852_10380, QJ852_18405, QJ852_21510; 3-hydroxyacyl-CoA dehydrogenase / enoyl-CoA hydratase / 3-hydroxybutyryl-CoA epimerase: QJ852_00805.
19. (S)-3-Hydroxyoctanoyl-CoA <=> 3-Oxooctanoyl-CoA. (S)-3-Hydroxyoctanoyl-CoA + NAD+ <=> 3-Oxooctanoyl-CoA + NADH + H+ (R04745, EC 1.1.1.35). Catalysed by 3-hydroxyacyl-CoA dehydrogenase / enoyl-CoA hydratase / 3-hydroxybutyryl-CoA epimerase: QJ852_00805.
20. 3-Oxooctanoyl-CoA <=> Hexanoyl-CoA + Acetyl-CoA. Hexanoyl-CoA + Acetyl-CoA <=> CoA + 3-Oxooctanoyl-CoA (R04747, EC 2.3.1.16). Catalysed by acetyl-CoA acyltransferase: QJ852_00540, QJ852_00670, QJ852_05010, QJ852_13120, QJ852_14450.
21. Hexanoyl-CoA => trans-Hex-2-enoyl-CoA. Hexanoyl-CoA + FAD <=> trans-Hex-2-enoyl-CoA + FADH2 (R04751, EC 1.3.3.6, 1.3.8.7, 1.3.8.8). Catalysed by acyl-CoA oxidase: QJ852_24185; acyl-CoA dehydrogenase: QJ852_00605, QJ852_00655, QJ852_00900, QJ852_04975, QJ852_05020, QJ852_11945, QJ852_13760, QJ852_20125, QJ852_23440, QJ852_23520, QJ852_24245, QJ852_24800; long-chain-acyl-CoA dehydrogenase: QJ852_00545, QJ852_13710, QJ852_20500.
22. trans-Hex-2-enoyl-CoA <=> (S)-Hydroxyhexanoyl-CoA. (S)-Hydroxyhexanoyl-CoA <=> trans-Hex-2-enoyl-CoA + H2O (R04749, EC 4.2.1.17). Catalysed by enoyl-CoA hydratase: QJ852_10380, QJ852_18405, QJ852_21510; 3-hydroxyacyl-CoA dehydrogenase / enoyl-CoA hydratase / 3-hydroxybutyryl-CoA epimerase: QJ852_00805.
23. (S)-Hydroxyhexanoyl-CoA <=> 3-Oxohexanoyl-CoA. (S)-Hydroxyhexanoyl-CoA + NAD+ <=> 3-Oxohexanoyl-CoA + NADH + H+ (R04748, EC 1.1.1.35). Catalysed by 3-hydroxyacyl-CoA dehydrogenase / enoyl-CoA hydratase / 3-hydroxybutyryl-CoA epimerase: QJ852_00805.
24. 3-Oxohexanoyl-CoA <=> Butanoyl-CoA + Acetyl-CoA. Acetyl-CoA + Butanoyl-CoA <=> CoA + 3-Oxohexanoyl-CoA (R01177, EC 2.3.1.16, 2.3.1.9). Catalysed by acetyl-CoA C-acetyltransferase: QJ852_00800, QJ852_02000, QJ852_11680, QJ852_13160, QJ852_15355, QJ852_16825, QJ852_19340, QJ852_21835, QJ852_24660, QJ852_24920; acetyl-CoA acyltransferase: QJ852_00540, QJ852_00670, QJ852_05010, QJ852_13120, QJ852_14450.
25. Butanoyl-CoA => Crotonoyl-CoA. Butanoyl-CoA + FAD <=> FADH2 + Crotonoyl-CoA (R01175, EC 1.3.3.6, 1.3.8.7). Catalysed by acyl-CoA oxidase: QJ852_24185; acyl-CoA dehydrogenase: QJ852_00605, QJ852_00655, QJ852_00900, QJ852_04975, QJ852_05020, QJ852_11945, QJ852_13760, QJ852_20125, QJ852_23440, QJ852_23520, QJ852_24245, QJ852_24800.
26. Crotonoyl-CoA <=> (S)-3-Hydroxybutanoyl-CoA. (S)-3-Hydroxybutanoyl-CoA <=> Crotonoyl-CoA + H2O (R03026, EC 4.2.1.17). Catalysed by enoyl-CoA hydratase: QJ852_10380, QJ852_18405, QJ852_21510; 3-hydroxyacyl-CoA dehydrogenase / enoyl-CoA hydratase / 3-hydroxybutyryl-CoA epimerase: QJ852_00805.
27. (S)-3-Hydroxybutanoyl-CoA <=> Acetoacetyl-CoA. (S)-3-Hydroxybutanoyl-CoA + NAD+ <=> Acetoacetyl-CoA + NADH + H+ (R01975, EC 1.1.1.35). Catalysed by 3-hydroxyacyl-CoA dehydrogenase / enoyl-CoA hydratase / 3-hydroxybutyryl-CoA epimerase: QJ852_00805.
28. Acetoacetyl-CoA <=> Acetyl-CoA. 2 Acetyl-CoA <=> CoA + Acetoacetyl-CoA (R00238, EC 2.3.1.16, 2.3.1.9). Catalysed by acetyl-CoA C-acetyltransferase: QJ852_00800, QJ852_02000, QJ852_11680, QJ852_13160, QJ852_15355, QJ852_16825, QJ852_19340, QJ852_21835, QJ852_24660, QJ852_24920; acetyl-CoA acyltransferase: QJ852_00540, QJ852_00670, QJ852_05010, QJ852_13120, QJ852_14450.

[Further reactions]
- Hexadecanoic acid <=> Palmitoyl-CoA. ATP + Hexadecanoic acid + CoA <=> AMP + Palmitoyl-CoA + Diphosphate (R01280, EC 6.2.1.3). Catalysed by long-chain-fatty-acid---CoA ligase: QJ852_03455, QJ852_03945, QJ852_04040, QJ852_10850, QJ852_15610, QJ852_16270, QJ852_16785, QJ852_23475, QJ852_23855, QJ852_24870, QJ852_26545.
- (S)-3-Hydroxybutanoyl-CoA <=> (R)-3-Hydroxybutanoyl-CoA (R03276, EC 5.1.2.3). Catalysed by 3-hydroxyacyl-CoA dehydrogenase / enoyl-CoA hydratase / 3-hydroxybutyryl-CoA epimerase: QJ852_00805.
- Glutaryl-CoA => Crotonoyl-CoA. Glutaryl-CoA + FAD <=> FADH2 + Crotonoyl-CoA + CO2 (R02487, EC 1.3.8.6). Catalysed by glutaryl-CoA dehydrogenase: QJ852_18010, QJ852_21870.
- Primary alcohol <=> Aldehyde. Primary alcohol + NAD+ <=> Aldehyde + NADH + H+ (R00623, EC 1.1.1.1). Catalysed by S-(hydroxymethyl)glutathione dehydrogenase / alcohol dehydrogenase: QJ852_04945, QJ852_23545; alcohol dehydrogenase, propanol-preferring: QJ852_04965, QJ852_04995.
- Aldehyde <=> Fatty acid. Aldehyde + NAD+ + H2O <=> Fatty acid + NADH + H+ (R00631, EC 1.2.1.3). Catalysed by aldehyde dehydrogenase (NAD+): QJ852_02565, QJ852_04170, QJ852_04855, QJ852_07745, QJ852_12365, QJ852_20640, QJ852_22450.
- Fatty acid => omega-Hydroxy fatty acid. Fatty acid + Oxygen + 2 Reduced rubredoxin + 2 H+ <=> omega-Hydroxy fatty acid + 2 Oxidized rubredoxin + H2O (R01347, EC 1.14.15.3). Catalysed by alkane 1-monooxygenase: QJ852_00760, QJ852_01125.
- Oxidized rubredoxin => Reduced rubredoxin. 2 Reduced rubredoxin + NAD+ + H+ <=> 2 Oxidized rubredoxin + NADH (R02000, EC 1.18.1.3). Catalysed by 3-phenylpropionate/trans-cinnamate dioxygenase ferredoxin reductase component: QJ852_01110, QJ852_26075.
- Reduced rubredoxin + Alkane => Primary alcohol + Oxidized rubredoxin. Alkane + 2 Reduced rubredoxin + Oxygen + 2 H+ <=> 2 Oxidized rubredoxin + Primary alcohol + H2O (R02281, EC 1.14.15.3). Catalysed by alkane 1-monooxygenase: QJ852_00760, QJ852_01125.

[Modules complete in this genome]
- beta-Oxidation, acyl-CoA synthesis (M00086)
- beta-Oxidation (M00087)
